G_Arginine and proline metabolism in an organism or community that the file does not name
Subsystem of nies144 (asaldivar93/haematococcus_lacustris), a genome-scale metabolic model of an organism or community that the file does not name. It holds 25 reactions and 6 genes.

- 4-Aminobutanoate + L-Histidine → H2O + Homocarnosine in the cytoplasm. alpha-Aminobutyryl histidine hydrolase (EC 3.4.13.18, 3.4.13.20, 3.4.13.3), no gene assigned.
- L-Arginine + H+ + H2O → L-Citrulline + Ammonium in the cytoplasm. arginine deiminase (EC 3.5.3.6), no gene assigned.
- L-Arginine + ATP + tRNA(Arg) → AMP + L-Arginyl-tRNA(Arg) + Diphosphate in the cytoplasm. arginine---tRNA ligase, no gene assigned.
- L-Glutamate 5-phosphate + H+ + NADPH → L-Glutamate 5-semialdehyde + NADP+ + Phosphate in the cytoplasm. glutamate-5-semialdehyde dehydrogenase (EC 1.2.1.41), encoded by GFH07866.1.
- L-Glutamate 5-semialdehyde ⇌ 1-Pyrroline-5-carboxylate + H+ + H2O in the cytoplasm. Glutamate semialdehyde conversion, no gene assigned.
- 1-Pyrroline-5-carboxylate + 2 H+ + NADPH → NADP+ + L-Proline in the cytoplasm. pyrroline-5-carboxylate reductase (EC 1.5.1.2), encoded by GFH29596.1 or GFH29596.1.
- L-Glutamate 5-phosphate + H+ + NADPH → L-Glutamate 5-semialdehyde + NADP+ + Phosphate in the mitochondrion. glutamate-5-semialdehyde dehydrogenase, mitochondria (EC 1.2.1.41), encoded by GFH07866.1.
- 2-Oxoglutarate + L-Ornithine ⇌ L-Glutamate 5-semialdehyde + L-Glutamate in the mitochondrion. L-Ornithine:2-oxo-acid aminotransferase (EC 2.6.1.13), encoded by GFH15472.1.
- N-Acetyl-L-glutamate 5-semialdehyde + L-Glutamate ⇌ N2-Acetyl-L-ornithine + 2-Oxoglutarate in the mitochondrion. acetylornithine transaminase, mitochondria, encoded by GFH15472.1.
- L-Glutamate 5-phosphate + H+ + NADPH → L-Glutamate 5-semialdehyde + NADP+ + Phosphate in the glyoxysome. glutamate-5-semialdehyde dehydrogenase, glyoxysome (EC 1.2.1.41), encoded by GFH07866.1.
- 1-Pyrroline-5-carboxylate + 2 H+ + NADPH → NADP+ + L-Proline in the mitochondrion. pyrroline-5-carboxylate reductase, mitochondria (EC 1.5.1.2), encoded by GFH29596.1 or GFH29596.1.
- L-Arginine + H+ + H2O → L-Ornithine + Urea in the cytoplasm. L-Arginine amidinohydrolase, no gene assigned.
- H+ + H2O + Urea → CO2 + 2 Ammonium in the cytoplasm. Urea amidohydrolase, no gene assigned.
- H2O + O2 + L-Phenylalanine → Hydrogen peroxide + Ammonium + Phenylpyruvate in the chloroplast. L-Phenylalanine:oxygen oxidoreductase (deaminating), no gene assigned.
- trans-4-Hydroxy-L-proline (protein-linked) + NADP+ → 2 H+ + NADPH + 1-pyrroline-5-carboxylate in the cytoplasm. trans-4-Hydroxy-L-proline:NADP+ 5-oxidoreductase, encoded by GFH29596.1.
- H+ + H2O + 1-pyrroline-5-carboxylate → L-4-Hydroxyglutamate semialdehyde in the cytoplasm. L 1 Pyrroline 3 hydroxy 5 carboxylate spontaneous conversion to L 4 Hydroxyglutamate semialdehyde, no gene assigned.
- H2O + NAD+ + L-4-Hydroxyglutamate semialdehyde → 2 H+ + NADH + L-erythro-4-Hydroxyglutamate in the cytoplasm. L 4 hydroxyglutamate semialdehyde dehydrogenase, no gene assigned.
- 2-Oxoglutarate + L-erythro-4-Hydroxyglutamate → L-Glutamate + (4R)-4-Hydroxy-2-oxoglutarate in the cytoplasm. L erythro 4 Hydroxyglutamate2 oxoglutarate aminotransferase (EC 2.6.1.23), no gene assigned.
- (4R)-4-Hydroxy-2-oxoglutarate ⇌ Glyoxylate + Pyruvate in the cytoplasm. 4-hydroxy-2-oxoglutarate glyoxylate-lyase (pyruvate-forming), no gene assigned.
- N-Acetyl-L-glutamate 5-semialdehyde + L-Glutamate ⇌ N2-Acetyl-L-ornithine + 2-Oxoglutarate in the cytoplasm. acetylornithine transaminase (EC 2.6.1.11), encoded by GFH15472.1.
- N2-Acetyl-L-ornithine + H2O → Acetate + L-Ornithine in the cytoplasm. acetylornithine deacetylase aminoacylase, encoded by GFH05615.1.
- N2-Acetyl-L-ornithine + L-Glutamate → N-Acetyl-L-glutamate + L-Ornithine in the cytoplasm. glutamate N-acetyltransferase, encoded by GFH08027.1.
- N2-Acetyl-L-ornithine + Carbamoyl phosphate ⇌ H+ + Phosphate + accitl in the cytoplasm. carbamoyl-phosphate:N2-acetyl-L-ornithine carbamoyltransferase, encoded by GFH21311.1.
- H+ + H2O + accitl → Acetate + L-Citrulline in the cytoplasm. N-acetyl-L-citrulline amidohydrolase, encoded by GFH05615.1.
- trans-4-Hydroxy-L-proline (protein-linked) + NAD+ → 2 H+ + NADH + 1-pyrroline-5-carboxylate in the cytoplasm. trans-4-Hydroxy-L-proline:NADP+ 5-oxidoreductase, encoded by GFH29596.1.

Genes: GFH05615.1, GFH15472.1, GFH07866.1, GFH08027.1, GFH29596.1, GFH21311.1